One subsystem of iBif452 (SophiaSantos/DesignOptimizationMicrobialCommunities), a genome-scale metabolic model of an organism or community that the file does not name: 19 reactions.
The model file names no subsystems; reactions are grouped by the subsystem or pathway that their identifiers have in BiGG, VMH, KEGG or MetaCyc, so a group may be only a fragment of its pathway.

1. Methionyl-tRNA synthetase, EC 6.1.1.10
   ATP + tRNA(Met) + L-Methionine -> AMP + Diphosphate_H4O7P2 + L-Methionyl-tRNA (Met)_C5H10NOSR  (cytosol)

2. Methionyl-tRNA formyltransferase, EC 2.1.2.9
   10-Formyltetrahydrofolate + L-Methionyl-tRNA (Met)_C5H10NOSR -> H+ + N-Formylmethionyl-tRNA_C6H9NO2SR + 5,6,7,8-Tetrahydrofolate_C19H23N7O6  (cytosol)

3. Aspartyl-tRNA synthetase, EC 6.1.1.12, 6.1.1.23
   L-Aspartate + ATP + tRNA(Asp) -> AMP + L-Aspartyl-tRNA(Asp)_C4H5NO3R + Diphosphate_H4O7P2  (cytosol)

4. Cysteinyl-tRNA synthetase, EC 6.1.1.15, 6.1.1.16
   ATP + L-Cysteine + tRNA(Cys) -> AMP + Diphosphate_H4O7P2 + L-Cysteinyl-tRNA(Cys)_C3H6NOSR  (cytosol)

5. Glycyl-tRNA synthetase, EC 6.1.1.14
   tRNA(Gly) + ATP + Glycine -> AMP + Glycyl-tRNA(Gly)_C2H4NOR + Diphosphate_H4O7P2  (cytosol)

6. Tryptophanyl-tRNA synthetase, EC 6.1.1.2
   L-Tryptophan + ATP + tRNA(Trp) -> AMP + Diphosphate_H4O7P2 + L-Tryptophanyl-tRNA(Trp)_C11H11N2OR  (cytosol)

7. Seryl-tRNA synthetase, EC 6.1.1.11
   ATP + L-Serine_C3H7NO3 + tRNA(Ser) -> AMP + L-Seryl-tRNA(Ser)_C3H6NO2R + Diphosphate_H4O7P2  (cytosol)

8. Prolyl-tRNA synthetase, EC 6.1.1.15
   L-Proline + ATP + tRNA(Pro) -> AMP + L-Prolyl-tRNA(Pro)_C5H8NOR + Diphosphate_H4O7P2  (cytosol)

9. Seryl-tRNA synthetase (selenocystein), EC 6.1.1.11
   tRNA(SeCys) + ATP + L-Serine_C3H7NO3 -> AMP + L-Seryl-tRNA(Sec)_C3H6NO2R + Diphosphate_H4O7P2  (cytosol)

10. Valyl-tRNA synthetase, EC 6.1.1.9
   tRNA(Val) + L-Valine + ATP -> AMP + L-Valyl-tRNA(Val)_C5H10NOR + Diphosphate_H4O7P2  (cytosol)

11. Phenylalanyl-tRNA synthetase, EC 6.1.1.20
   ATP + L-Phenylalanine + tRNA(Phe) -> AMP + L-Phenylalanyl-tRNA(Phe)_C9H10NOR + Diphosphate_H4O7P2  (cytosol)

12. Lysyl-tRNA synthetase, EC 6.1.1.6
   tRNA(Lys) + ATP + L-Lysine -> AMP + Diphosphate_H4O7P2 + L-Lysine-tRNA (Lys)_C6H14N2OR  (cytosol)

13. Threonyl-tRNA synthetase, EC 6.1.1.3
   tRNA(Thr) + ATP + L-Threonine -> AMP + Diphosphate_H4O7P2 + L-Threonyl-tRNA(Thr)_C4H8NO2R  (cytosol)

14. Alanyl-tRNA synthetase, EC 6.1.1.7
   L-Alanine + ATP + tRNA(Ala) -> AMP + Diphosphate_H4O7P2 + L-Alanyl-tRNA(Ala)_C3H6NOR  (cytosol)

15. Arginyl-tRNA synthetase, EC 6.1.1.19
   L-Arginine + tRNA(Arg) + ATP -> AMP + L-Arginyl-tRNA(Arg)_C6H14N4OR + Diphosphate_H4O7P2  (cytosol)

16. Isoleucyl-tRNA synthetase, EC 6.1.1.5
   tRNA(Ile) + ATP + L-Isoleucine_C6H13NO2 -> AMP + Diphosphate_H4O7P2 + L-Isoleucyl-tRNA(Ile)_C6H12NOR  (cytosol)

17. Tyrosyl-tRNA synthetase, EC 6.1.1.1
   L-Tyrosine + ATP + tRNA(Tyr) -> AMP + Diphosphate_H4O7P2 + L-Tyrosyl-tRNA(Tyr)_C9H10NO2R  (cytosol)

18. Leucyl-tRNA synthetase, EC 6.1.1.4
   tRNA(Leu) + ATP + L-Leucine -> AMP + Diphosphate_H4O7P2 + L-Leucyl-tRNA(Leu)_C6H12NOR  (cytosol)

19. Histidyl-tRNA synthetase, EC 6.1.1.21
   tRNA(His) + ATP + L-Histidine -> AMP + Diphosphate_H4O7P2 + L-Histidyl-tRNA(His)_C6H8N3OR  (cytosol)

Subsystem: tRNA charging